Pathway: Degradation of aromatic compounds - Galleria mellonella (greater wax moth)
KEGG pathway gmw01220
Organism: Galleria mellonella (greater wax moth) (Eukaryotes > Animals > Insects > Lepidoptera)
Genes are placed on KEGG's reference pathway by orthology. The organism may not use every step.
Only part of this genome's gene assignments is listed here.
Class: Pathway map

Reactions:
  epsilon-Caprolactone => 6-Hydroxyhexanoic acid. epsilon-Caprolactone + H2O <=> 6-Hydroxyhexanoic acid (R03751, EC 3.1.1.17). Catalysed by gluconolactonase: 113509817, 113522162, 128201350, 128201352.
  6-Hydroxyhexanoic acid => Adipate semialdehyde. 6-Hydroxyhexanoic acid + NADP+ <=> Adipate semialdehyde + NADPH + H+ (R05231, EC 1.1.1.2). Catalysed by alcohol dehydrogenase (NADP+): 113519652.
  1-Hydroxymethylnaphthalene => 1-Naphthaldehyde. 1-Hydroxymethylnaphthalene + NAD+ <=> 1-Naphthaldehyde + NADH + H+ (R06917, EC 1.1.1.1). Catalysed by S-(hydroxymethyl)glutathione dehydrogenase / alcohol dehydrogenase: Fdh (113521199).
  (2-Naphthyl)methanol => 2-Naphthaldehyde. (2-Naphthyl)methanol + NAD+ <=> 2-Naphthaldehyde + NADH + H+ (R06927, EC 1.1.1.1). Catalysed by S-(hydroxymethyl)glutathione dehydrogenase / alcohol dehydrogenase: Fdh.
